ecModel_batch (SysBioChalmers/EnzymeConstrained_humanModels): Protein degradation (part 1 of 2)
Organism: Homo sapiens
80 reactions and 16 genes.

reaction | equation | compartment | EC | gene rule | PMID
HMR_5267 | 43 ATP + 43 H2O + mitoApo-[ACP] => 43 ADP + 3 alanine + arginine + asparagine + 13 aspartate + cysteine + 9 glutamate + 3 glutamine + 3 glycine + histidine + 8 isoleucine + 10 leucine + 7 lysine + 5 methionine + 3 phenylalanine + 43 Pi + 5 proline + 3 serine + threonine + 4 tyrosine + 6 valine | mitochondria | - | - | -
HMR_5283 | apoA1 + 133 ATP + 133 H2O => 133 ADP + 23 alanine + 17 arginine + 5 asparagine + 16 aspartate + 30 glutamate + 19 glutamine + 11 glycine + 6 histidine + 41 leucine + 22 lysine + 4 methionine + 8 phenylalanine + 133 Pi + 10 proline + 16 serine + 12 threonine + 5 tryptophan + 7 tyrosine + 15 valine | cytosol | - | - | -
(arm) | antichymotrypsin + 211 ATP + 211 H2O => pmet_HMR_5261 | lysosome | - | CTSA or LGMN or CTSZ or CTSH or CTSC or CTSD or CTSL or CTSV or CTSK or CTSS or CTSB or TPP1 or CTSE or CTSO | -
(No1) | 1.5632e-07 prot_P10619 [extracellular] + pmet_HMR_5261 [lysosome] => 211 ADP [lysosome] + 34 alanine [lysosome] + 16 arginine [lysosome] + 19 asparagine [lysosome] + 25 aspartate [lysosome] + 3 cysteine [lysosome] + 29 glutamate [lysosome] + 17 glutamine [lysosome] + 16 glycine [lysosome] + 9 histidine [lysosome] + 20 isoleucine [lysosome] + 59 leucine [lysosome] + 26 lysine [lysosome] + 14 methionine [lysosome] + 25 phenylalanine [lysosome] + 211 Pi [lysosome] + 16 proline [lysosome] + 30 serine [lysosome] + 29 threonine [lysosome] + 3 tryptophan [lysosome] + 9 tyrosine [lysosome] + 24 valine [lysosome] | several | - | CTSA | -
(No2) | pmet_HMR_5261 [lysosome] + 6.0386e-06 prot_Q99538 [extracellular] => 211 ADP [lysosome] + 34 alanine [lysosome] + 16 arginine [lysosome] + 19 asparagine [lysosome] + 25 aspartate [lysosome] + 3 cysteine [lysosome] + 29 glutamate [lysosome] + 17 glutamine [lysosome] + 16 glycine [lysosome] + 9 histidine [lysosome] + 20 isoleucine [lysosome] + 59 leucine [lysosome] + 26 lysine [lysosome] + 14 methionine [lysosome] + 25 phenylalanine [lysosome] + 211 Pi [lysosome] + 16 proline [lysosome] + 30 serine [lysosome] + 29 threonine [lysosome] + 3 tryptophan [lysosome] + 9 tyrosine [lysosome] + 24 valine [lysosome] | several | - | LGMN | -
(No3) | pmet_HMR_5261 [lysosome] + 4.5687e-05 prot_Q9UBR2 [extracellular] => 211 ADP [lysosome] + 34 alanine [lysosome] + 16 arginine [lysosome] + 19 asparagine [lysosome] + 25 aspartate [lysosome] + 3 cysteine [lysosome] + 29 glutamate [lysosome] + 17 glutamine [lysosome] + 16 glycine [lysosome] + 9 histidine [lysosome] + 20 isoleucine [lysosome] + 59 leucine [lysosome] + 26 lysine [lysosome] + 14 methionine [lysosome] + 25 phenylalanine [lysosome] + 211 Pi [lysosome] + 16 proline [lysosome] + 30 serine [lysosome] + 29 threonine [lysosome] + 3 tryptophan [lysosome] + 9 tyrosine [lysosome] + 24 valine [lysosome] | several | - | CTSZ | -
(No4) | pmet_HMR_5261 [lysosome] + 0.00010979 prot_P09668 [extracellular] => 211 ADP [lysosome] + 34 alanine [lysosome] + 16 arginine [lysosome] + 19 asparagine [lysosome] + 25 aspartate [lysosome] + 3 cysteine [lysosome] + 29 glutamate [lysosome] + 17 glutamine [lysosome] + 16 glycine [lysosome] + 9 histidine [lysosome] + 20 isoleucine [lysosome] + 59 leucine [lysosome] + 26 lysine [lysosome] + 14 methionine [lysosome] + 25 phenylalanine [lysosome] + 211 Pi [lysosome] + 16 proline [lysosome] + 30 serine [lysosome] + 29 threonine [lysosome] + 3 tryptophan [lysosome] + 9 tyrosine [lysosome] + 24 valine [lysosome] | several | - | CTSH | -
(No5) | pmet_HMR_5261 [lysosome] + 9.4805e-07 prot_P53634 [extracellular] => 211 ADP [lysosome] + 34 alanine [lysosome] + 16 arginine [lysosome] + 19 asparagine [lysosome] + 25 aspartate [lysosome] + 3 cysteine [lysosome] + 29 glutamate [lysosome] + 17 glutamine [lysosome] + 16 glycine [lysosome] + 9 histidine [lysosome] + 20 isoleucine [lysosome] + 59 leucine [lysosome] + 26 lysine [lysosome] + 14 methionine [lysosome] + 25 phenylalanine [lysosome] + 211 Pi [lysosome] + 16 proline [lysosome] + 30 serine [lysosome] + 29 threonine [lysosome] + 3 tryptophan [lysosome] + 9 tyrosine [lysosome] + 24 valine [lysosome] | several | - | CTSC | -
(No6) | pmet_HMR_5261 [lysosome] + 8.8464e-06 prot_P07339 [extracellular] => 211 ADP [lysosome] + 34 alanine [lysosome] + 16 arginine [lysosome] + 19 asparagine [lysosome] + 25 aspartate [lysosome] + 3 cysteine [lysosome] + 29 glutamate [lysosome] + 17 glutamine [lysosome] + 16 glycine [lysosome] + 9 histidine [lysosome] + 20 isoleucine [lysosome] + 59 leucine [lysosome] + 26 lysine [lysosome] + 14 methionine [lysosome] + 25 phenylalanine [lysosome] + 211 Pi [lysosome] + 16 proline [lysosome] + 30 serine [lysosome] + 29 threonine [lysosome] + 3 tryptophan [lysosome] + 9 tyrosine [lysosome] + 24 valine [lysosome] | several | - | CTSD | -
(No7) | pmet_HMR_5261 [lysosome] + 5.5556e-06 prot_P07711 [extracellular] => 211 ADP [lysosome] + 34 alanine [lysosome] + 16 arginine [lysosome] + 19 asparagine [lysosome] + 25 aspartate [lysosome] + 3 cysteine [lysosome] + 29 glutamate [lysosome] + 17 glutamine [lysosome] + 16 glycine [lysosome] + 9 histidine [lysosome] + 20 isoleucine [lysosome] + 59 leucine [lysosome] + 26 lysine [lysosome] + 14 methionine [lysosome] + 25 phenylalanine [lysosome] + 211 Pi [lysosome] + 16 proline [lysosome] + 30 serine [lysosome] + 29 threonine [lysosome] + 3 tryptophan [lysosome] + 9 tyrosine [lysosome] + 24 valine [lysosome] | several | - | CTSL | -
(No8) | pmet_HMR_5261 [lysosome] + 1.7806e-06 prot_O60911 [extracellular] => 211 ADP [lysosome] + 34 alanine [lysosome] + 16 arginine [lysosome] + 19 asparagine [lysosome] + 25 aspartate [lysosome] + 3 cysteine [lysosome] + 29 glutamate [lysosome] + 17 glutamine [lysosome] + 16 glycine [lysosome] + 9 histidine [lysosome] + 20 isoleucine [lysosome] + 59 leucine [lysosome] + 26 lysine [lysosome] + 14 methionine [lysosome] + 25 phenylalanine [lysosome] + 211 Pi [lysosome] + 16 proline [lysosome] + 30 serine [lysosome] + 29 threonine [lysosome] + 3 tryptophan [lysosome] + 9 tyrosine [lysosome] + 24 valine [lysosome] | several | - | CTSV | -
(No9) | pmet_HMR_5261 [lysosome] + 3.0525e-06 prot_P43235 [extracellular] => 211 ADP [lysosome] + 34 alanine [lysosome] + 16 arginine [lysosome] + 19 asparagine [lysosome] + 25 aspartate [lysosome] + 3 cysteine [lysosome] + 29 glutamate [lysosome] + 17 glutamine [lysosome] + 16 glycine [lysosome] + 9 histidine [lysosome] + 20 isoleucine [lysosome] + 59 leucine [lysosome] + 26 lysine [lysosome] + 14 methionine [lysosome] + 25 phenylalanine [lysosome] + 211 Pi [lysosome] + 16 proline [lysosome] + 30 serine [lysosome] + 29 threonine [lysosome] + 3 tryptophan [lysosome] + 9 tyrosine [lysosome] + 24 valine [lysosome] | several | - | CTSK | -
(No10) | pmet_HMR_5261 [lysosome] + 6.3131e-06 prot_P25774 [extracellular] => 211 ADP [lysosome] + 34 alanine [lysosome] + 16 arginine [lysosome] + 19 asparagine [lysosome] + 25 aspartate [lysosome] + 3 cysteine [lysosome] + 29 glutamate [lysosome] + 17 glutamine [lysosome] + 16 glycine [lysosome] + 9 histidine [lysosome] + 20 isoleucine [lysosome] + 59 leucine [lysosome] + 26 lysine [lysosome] + 14 methionine [lysosome] + 25 phenylalanine [lysosome] + 211 Pi [lysosome] + 16 proline [lysosome] + 30 serine [lysosome] + 29 threonine [lysosome] + 3 tryptophan [lysosome] + 9 tyrosine [lysosome] + 24 valine [lysosome] | several | - | CTSS | -
(No11) | pmet_HMR_5261 [lysosome] + 7.6313e-07 prot_P07858 [extracellular] => 211 ADP [lysosome] + 34 alanine [lysosome] + 16 arginine [lysosome] + 19 asparagine [lysosome] + 25 aspartate [lysosome] + 3 cysteine [lysosome] + 29 glutamate [lysosome] + 17 glutamine [lysosome] + 16 glycine [lysosome] + 9 histidine [lysosome] + 20 isoleucine [lysosome] + 59 leucine [lysosome] + 26 lysine [lysosome] + 14 methionine [lysosome] + 25 phenylalanine [lysosome] + 211 Pi [lysosome] + 16 proline [lysosome] + 30 serine [lysosome] + 29 threonine [lysosome] + 3 tryptophan [lysosome] + 9 tyrosine [lysosome] + 24 valine [lysosome] | several | - | CTSB | -
(No12) | pmet_HMR_5261 [lysosome] + 6.6677e-06 prot_O14773 [extracellular] => 211 ADP [lysosome] + 34 alanine [lysosome] + 16 arginine [lysosome] + 19 asparagine [lysosome] + 25 aspartate [lysosome] + 3 cysteine [lysosome] + 29 glutamate [lysosome] + 17 glutamine [lysosome] + 16 glycine [lysosome] + 9 histidine [lysosome] + 20 isoleucine [lysosome] + 59 leucine [lysosome] + 26 lysine [lysosome] + 14 methionine [lysosome] + 25 phenylalanine [lysosome] + 211 Pi [lysosome] + 16 proline [lysosome] + 30 serine [lysosome] + 29 threonine [lysosome] + 3 tryptophan [lysosome] + 9 tyrosine [lysosome] + 24 valine [lysosome] | several | - | TPP1 | -
(No13) | pmet_HMR_5261 [lysosome] + 7.716e-07 prot_P14091 [extracellular] => 211 ADP [lysosome] + 34 alanine [lysosome] + 16 arginine [lysosome] + 19 asparagine [lysosome] + 25 aspartate [lysosome] + 3 cysteine [lysosome] + 29 glutamate [lysosome] + 17 glutamine [lysosome] + 16 glycine [lysosome] + 9 histidine [lysosome] + 20 isoleucine [lysosome] + 59 leucine [lysosome] + 26 lysine [lysosome] + 14 methionine [lysosome] + 25 phenylalanine [lysosome] + 211 Pi [lysosome] + 16 proline [lysosome] + 30 serine [lysosome] + 29 threonine [lysosome] + 3 tryptophan [lysosome] + 9 tyrosine [lysosome] + 24 valine [lysosome] | several | - | CTSE | -
(No14) | pmet_HMR_5261 [lysosome] + 7.6313e-07 prot_P43234 [extracellular] => 211 ADP [lysosome] + 34 alanine [lysosome] + 16 arginine [lysosome] + 19 asparagine [lysosome] + 25 aspartate [lysosome] + 3 cysteine [lysosome] + 29 glutamate [lysosome] + 17 glutamine [lysosome] + 16 glycine [lysosome] + 9 histidine [lysosome] + 20 isoleucine [lysosome] + 59 leucine [lysosome] + 26 lysine [lysosome] + 14 methionine [lysosome] + 25 phenylalanine [lysosome] + 211 Pi [lysosome] + 16 proline [lysosome] + 30 serine [lysosome] + 29 threonine [lysosome] + 3 tryptophan [lysosome] + 9 tyrosine [lysosome] + 24 valine [lysosome] | several | - | CTSO | -
(arm) | antitrypsin + 209 ATP + 209 H2O => pmet_HMR_5263 | lysosome | - | CTSA or LGMN or CTSZ or CTSH or CTSC or CTSD or CTSL or CTSV or CTSK or CTSS or CTSB or TPP1 or CTSE or CTSO | -
(No1) | 1.5632e-07 prot_P10619 [extracellular] + pmet_HMR_5263 [lysosome] => 209 ADP [lysosome] + 26 alanine [lysosome] + 7 arginine [lysosome] + 19 asparagine [lysosome] + 24 aspartate [lysosome] + 3 cysteine [lysosome] + 32 glutamate [lysosome] + 18 glutamine [lysosome] + 24 glycine [lysosome] + 13 histidine [lysosome] + 20 isoleucine [lysosome] + 51 leucine [lysosome] + 34 lysine [lysosome] + 10 methionine [lysosome] + 27 phenylalanine [lysosome] + 209 Pi [lysosome] + 19 proline [lysosome] + 25 serine [lysosome] + 30 threonine [lysosome] + 3 tryptophan [lysosome] + 6 tyrosine [lysosome] + 27 valine [lysosome] | several | - | CTSA | -
(No2) | 6.0386e-06 prot_Q99538 [extracellular] + pmet_HMR_5263 [lysosome] => 209 ADP [lysosome] + 26 alanine [lysosome] + 7 arginine [lysosome] + 19 asparagine [lysosome] + 24 aspartate [lysosome] + 3 cysteine [lysosome] + 32 glutamate [lysosome] + 18 glutamine [lysosome] + 24 glycine [lysosome] + 13 histidine [lysosome] + 20 isoleucine [lysosome] + 51 leucine [lysosome] + 34 lysine [lysosome] + 10 methionine [lysosome] + 27 phenylalanine [lysosome] + 209 Pi [lysosome] + 19 proline [lysosome] + 25 serine [lysosome] + 30 threonine [lysosome] + 3 tryptophan [lysosome] + 6 tyrosine [lysosome] + 27 valine [lysosome] | several | - | LGMN | -
(No3) | 4.5687e-05 prot_Q9UBR2 [extracellular] + pmet_HMR_5263 [lysosome] => 209 ADP [lysosome] + 26 alanine [lysosome] + 7 arginine [lysosome] + 19 asparagine [lysosome] + 24 aspartate [lysosome] + 3 cysteine [lysosome] + 32 glutamate [lysosome] + 18 glutamine [lysosome] + 24 glycine [lysosome] + 13 histidine [lysosome] + 20 isoleucine [lysosome] + 51 leucine [lysosome] + 34 lysine [lysosome] + 10 methionine [lysosome] + 27 phenylalanine [lysosome] + 209 Pi [lysosome] + 19 proline [lysosome] + 25 serine [lysosome] + 30 threonine [lysosome] + 3 tryptophan [lysosome] + 6 tyrosine [lysosome] + 27 valine [lysosome] | several | - | CTSZ | -
(No4) | 0.00010979 prot_P09668 [extracellular] + pmet_HMR_5263 [lysosome] => 209 ADP [lysosome] + 26 alanine [lysosome] + 7 arginine [lysosome] + 19 asparagine [lysosome] + 24 aspartate [lysosome] + 3 cysteine [lysosome] + 32 glutamate [lysosome] + 18 glutamine [lysosome] + 24 glycine [lysosome] + 13 histidine [lysosome] + 20 isoleucine [lysosome] + 51 leucine [lysosome] + 34 lysine [lysosome] + 10 methionine [lysosome] + 27 phenylalanine [lysosome] + 209 Pi [lysosome] + 19 proline [lysosome] + 25 serine [lysosome] + 30 threonine [lysosome] + 3 tryptophan [lysosome] + 6 tyrosine [lysosome] + 27 valine [lysosome] | several | - | CTSH | -
(No5) | 9.4805e-07 prot_P53634 [extracellular] + pmet_HMR_5263 [lysosome] => 209 ADP [lysosome] + 26 alanine [lysosome] + 7 arginine [lysosome] + 19 asparagine [lysosome] + 24 aspartate [lysosome] + 3 cysteine [lysosome] + 32 glutamate [lysosome] + 18 glutamine [lysosome] + 24 glycine [lysosome] + 13 histidine [lysosome] + 20 isoleucine [lysosome] + 51 leucine [lysosome] + 34 lysine [lysosome] + 10 methionine [lysosome] + 27 phenylalanine [lysosome] + 209 Pi [lysosome] + 19 proline [lysosome] + 25 serine [lysosome] + 30 threonine [lysosome] + 3 tryptophan [lysosome] + 6 tyrosine [lysosome] + 27 valine [lysosome] | several | - | CTSC | -
(No6) | 8.8464e-06 prot_P07339 [extracellular] + pmet_HMR_5263 [lysosome] => 209 ADP [lysosome] + 26 alanine [lysosome] + 7 arginine [lysosome] + 19 asparagine [lysosome] + 24 aspartate [lysosome] + 3 cysteine [lysosome] + 32 glutamate [lysosome] + 18 glutamine [lysosome] + 24 glycine [lysosome] + 13 histidine [lysosome] + 20 isoleucine [lysosome] + 51 leucine [lysosome] + 34 lysine [lysosome] + 10 methionine [lysosome] + 27 phenylalanine [lysosome] + 209 Pi [lysosome] + 19 proline [lysosome] + 25 serine [lysosome] + 30 threonine [lysosome] + 3 tryptophan [lysosome] + 6 tyrosine [lysosome] + 27 valine [lysosome] | several | - | CTSD | -
(No7) | 5.5556e-06 prot_P07711 [extracellular] + pmet_HMR_5263 [lysosome] => 209 ADP [lysosome] + 26 alanine [lysosome] + 7 arginine [lysosome] + 19 asparagine [lysosome] + 24 aspartate [lysosome] + 3 cysteine [lysosome] + 32 glutamate [lysosome] + 18 glutamine [lysosome] + 24 glycine [lysosome] + 13 histidine [lysosome] + 20 isoleucine [lysosome] + 51 leucine [lysosome] + 34 lysine [lysosome] + 10 methionine [lysosome] + 27 phenylalanine [lysosome] + 209 Pi [lysosome] + 19 proline [lysosome] + 25 serine [lysosome] + 30 threonine [lysosome] + 3 tryptophan [lysosome] + 6 tyrosine [lysosome] + 27 valine [lysosome] | several | - | CTSL | -
(No8) | 1.7806e-06 prot_O60911 [extracellular] + pmet_HMR_5263 [lysosome] => 209 ADP [lysosome] + 26 alanine [lysosome] + 7 arginine [lysosome] + 19 asparagine [lysosome] + 24 aspartate [lysosome] + 3 cysteine [lysosome] + 32 glutamate [lysosome] + 18 glutamine [lysosome] + 24 glycine [lysosome] + 13 histidine [lysosome] + 20 isoleucine [lysosome] + 51 leucine [lysosome] + 34 lysine [lysosome] + 10 methionine [lysosome] + 27 phenylalanine [lysosome] + 209 Pi [lysosome] + 19 proline [lysosome] + 25 serine [lysosome] + 30 threonine [lysosome] + 3 tryptophan [lysosome] + 6 tyrosine [lysosome] + 27 valine [lysosome] | several | - | CTSV | -
(No9) | 3.0525e-06 prot_P43235 [extracellular] + pmet_HMR_5263 [lysosome] => 209 ADP [lysosome] + 26 alanine [lysosome] + 7 arginine [lysosome] + 19 asparagine [lysosome] + 24 aspartate [lysosome] + 3 cysteine [lysosome] + 32 glutamate [lysosome] + 18 glutamine [lysosome] + 24 glycine [lysosome] + 13 histidine [lysosome] + 20 isoleucine [lysosome] + 51 leucine [lysosome] + 34 lysine [lysosome] + 10 methionine [lysosome] + 27 phenylalanine [lysosome] + 209 Pi [lysosome] + 19 proline [lysosome] + 25 serine [lysosome] + 30 threonine [lysosome] + 3 tryptophan [lysosome] + 6 tyrosine [lysosome] + 27 valine [lysosome] | several | - | CTSK | -
(No10) | 6.3131e-06 prot_P25774 [extracellular] + pmet_HMR_5263 [lysosome] => 209 ADP [lysosome] + 26 alanine [lysosome] + 7 arginine [lysosome] + 19 asparagine [lysosome] + 24 aspartate [lysosome] + 3 cysteine [lysosome] + 32 glutamate [lysosome] + 18 glutamine [lysosome] + 24 glycine [lysosome] + 13 histidine [lysosome] + 20 isoleucine [lysosome] + 51 leucine [lysosome] + 34 lysine [lysosome] + 10 methionine [lysosome] + 27 phenylalanine [lysosome] + 209 Pi [lysosome] + 19 proline [lysosome] + 25 serine [lysosome] + 30 threonine [lysosome] + 3 tryptophan [lysosome] + 6 tyrosine [lysosome] + 27 valine [lysosome] | several | - | CTSS | -
(No11) | 7.6313e-07 prot_P07858 [extracellular] + pmet_HMR_5263 [lysosome] => 209 ADP [lysosome] + 26 alanine [lysosome] + 7 arginine [lysosome] + 19 asparagine [lysosome] + 24 aspartate [lysosome] + 3 cysteine [lysosome] + 32 glutamate [lysosome] + 18 glutamine [lysosome] + 24 glycine [lysosome] + 13 histidine [lysosome] + 20 isoleucine [lysosome] + 51 leucine [lysosome] + 34 lysine [lysosome] + 10 methionine [lysosome] + 27 phenylalanine [lysosome] + 209 Pi [lysosome] + 19 proline [lysosome] + 25 serine [lysosome] + 30 threonine [lysosome] + 3 tryptophan [lysosome] + 6 tyrosine [lysosome] + 27 valine [lysosome] | several | - | CTSB | -
(No12) | 6.6677e-06 prot_O14773 [extracellular] + pmet_HMR_5263 [lysosome] => 209 ADP [lysosome] + 26 alanine [lysosome] + 7 arginine [lysosome] + 19 asparagine [lysosome] + 24 aspartate [lysosome] + 3 cysteine [lysosome] + 32 glutamate [lysosome] + 18 glutamine [lysosome] + 24 glycine [lysosome] + 13 histidine [lysosome] + 20 isoleucine [lysosome] + 51 leucine [lysosome] + 34 lysine [lysosome] + 10 methionine [lysosome] + 27 phenylalanine [lysosome] + 209 Pi [lysosome] + 19 proline [lysosome] + 25 serine [lysosome] + 30 threonine [lysosome] + 3 tryptophan [lysosome] + 6 tyrosine [lysosome] + 27 valine [lysosome] | several | - | TPP1 | -
(No13) | 7.716e-07 prot_P14091 [extracellular] + pmet_HMR_5263 [lysosome] => 209 ADP [lysosome] + 26 alanine [lysosome] + 7 arginine [lysosome] + 19 asparagine [lysosome] + 24 aspartate [lysosome] + 3 cysteine [lysosome] + 32 glutamate [lysosome] + 18 glutamine [lysosome] + 24 glycine [lysosome] + 13 histidine [lysosome] + 20 isoleucine [lysosome] + 51 leucine [lysosome] + 34 lysine [lysosome] + 10 methionine [lysosome] + 27 phenylalanine [lysosome] + 209 Pi [lysosome] + 19 proline [lysosome] + 25 serine [lysosome] + 30 threonine [lysosome] + 3 tryptophan [lysosome] + 6 tyrosine [lysosome] + 27 valine [lysosome] | several | - | CTSE | -
(No14) | 7.6313e-07 prot_P43234 [extracellular] + pmet_HMR_5263 [lysosome] => 209 ADP [lysosome] + 26 alanine [lysosome] + 7 arginine [lysosome] + 19 asparagine [lysosome] + 24 aspartate [lysosome] + 3 cysteine [lysosome] + 32 glutamate [lysosome] + 18 glutamine [lysosome] + 24 glycine [lysosome] + 13 histidine [lysosome] + 20 isoleucine [lysosome] + 51 leucine [lysosome] + 34 lysine [lysosome] + 10 methionine [lysosome] + 27 phenylalanine [lysosome] + 209 Pi [lysosome] + 19 proline [lysosome] + 25 serine [lysosome] + 30 threonine [lysosome] + 3 tryptophan [lysosome] + 6 tyrosine [lysosome] + 27 valine [lysosome] | several | - | CTSO | -
(arm) | 203 ATP + 203 H2O + haptoglobin => pmet_HMR_5274 | lysosome | - | CTSA or LGMN or CTSZ or CTSH or CTSC or CTSD or CTSL or CTSV or CTSK or CTSS or CTSB or TPP1 or CTSE or CTSO | -
(No1) | 1.5632e-07 prot_P10619 [extracellular] + pmet_HMR_5274 [lysosome] => 203 ADP [lysosome] + 30 alanine [lysosome] + 9 arginine [lysosome] + 21 asparagine [lysosome] + 25 aspartate [lysosome] + 12 cysteine [lysosome] + 25 glutamate [lysosome] + 17 glutamine [lysosome] + 31 glycine [lysosome] + 13 histidine [lysosome] + 18 isoleucine [lysosome] + 31 leucine [lysosome] + 35 lysine [lysosome] + 5 methionine [lysosome] + 8 phenylalanine [lysosome] + 203 Pi [lysosome] + 21 proline [lysosome] + 18 serine [lysosome] + 22 threonine [lysosome] + 8 tryptophan [lysosome] + 21 tyrosine [lysosome] + 36 valine [lysosome] | several | - | CTSA | -
(No2) | 6.0386e-06 prot_Q99538 [extracellular] + pmet_HMR_5274 [lysosome] => 203 ADP [lysosome] + 30 alanine [lysosome] + 9 arginine [lysosome] + 21 asparagine [lysosome] + 25 aspartate [lysosome] + 12 cysteine [lysosome] + 25 glutamate [lysosome] + 17 glutamine [lysosome] + 31 glycine [lysosome] + 13 histidine [lysosome] + 18 isoleucine [lysosome] + 31 leucine [lysosome] + 35 lysine [lysosome] + 5 methionine [lysosome] + 8 phenylalanine [lysosome] + 203 Pi [lysosome] + 21 proline [lysosome] + 18 serine [lysosome] + 22 threonine [lysosome] + 8 tryptophan [lysosome] + 21 tyrosine [lysosome] + 36 valine [lysosome] | several | - | LGMN | -
(No3) | 4.5687e-05 prot_Q9UBR2 [extracellular] + pmet_HMR_5274 [lysosome] => 203 ADP [lysosome] + 30 alanine [lysosome] + 9 arginine [lysosome] + 21 asparagine [lysosome] + 25 aspartate [lysosome] + 12 cysteine [lysosome] + 25 glutamate [lysosome] + 17 glutamine [lysosome] + 31 glycine [lysosome] + 13 histidine [lysosome] + 18 isoleucine [lysosome] + 31 leucine [lysosome] + 35 lysine [lysosome] + 5 methionine [lysosome] + 8 phenylalanine [lysosome] + 203 Pi [lysosome] + 21 proline [lysosome] + 18 serine [lysosome] + 22 threonine [lysosome] + 8 tryptophan [lysosome] + 21 tyrosine [lysosome] + 36 valine [lysosome] | several | - | CTSZ | -
(No4) | 0.00010979 prot_P09668 [extracellular] + pmet_HMR_5274 [lysosome] => 203 ADP [lysosome] + 30 alanine [lysosome] + 9 arginine [lysosome] + 21 asparagine [lysosome] + 25 aspartate [lysosome] + 12 cysteine [lysosome] + 25 glutamate [lysosome] + 17 glutamine [lysosome] + 31 glycine [lysosome] + 13 histidine [lysosome] + 18 isoleucine [lysosome] + 31 leucine [lysosome] + 35 lysine [lysosome] + 5 methionine [lysosome] + 8 phenylalanine [lysosome] + 203 Pi [lysosome] + 21 proline [lysosome] + 18 serine [lysosome] + 22 threonine [lysosome] + 8 tryptophan [lysosome] + 21 tyrosine [lysosome] + 36 valine [lysosome] | several | - | CTSH | -
(No5) | 9.4805e-07 prot_P53634 [extracellular] + pmet_HMR_5274 [lysosome] => 203 ADP [lysosome] + 30 alanine [lysosome] + 9 arginine [lysosome] + 21 asparagine [lysosome] + 25 aspartate [lysosome] + 12 cysteine [lysosome] + 25 glutamate [lysosome] + 17 glutamine [lysosome] + 31 glycine [lysosome] + 13 histidine [lysosome] + 18 isoleucine [lysosome] + 31 leucine [lysosome] + 35 lysine [lysosome] + 5 methionine [lysosome] + 8 phenylalanine [lysosome] + 203 Pi [lysosome] + 21 proline [lysosome] + 18 serine [lysosome] + 22 threonine [lysosome] + 8 tryptophan [lysosome] + 21 tyrosine [lysosome] + 36 valine [lysosome] | several | - | CTSC | -
(No6) | 8.8464e-06 prot_P07339 [extracellular] + pmet_HMR_5274 [lysosome] => 203 ADP [lysosome] + 30 alanine [lysosome] + 9 arginine [lysosome] + 21 asparagine [lysosome] + 25 aspartate [lysosome] + 12 cysteine [lysosome] + 25 glutamate [lysosome] + 17 glutamine [lysosome] + 31 glycine [lysosome] + 13 histidine [lysosome] + 18 isoleucine [lysosome] + 31 leucine [lysosome] + 35 lysine [lysosome] + 5 methionine [lysosome] + 8 phenylalanine [lysosome] + 203 Pi [lysosome] + 21 proline [lysosome] + 18 serine [lysosome] + 22 threonine [lysosome] + 8 tryptophan [lysosome] + 21 tyrosine [lysosome] + 36 valine [lysosome] | several | - | CTSD | -
(No7) | 5.5556e-06 prot_P07711 [extracellular] + pmet_HMR_5274 [lysosome] => 203 ADP [lysosome] + 30 alanine [lysosome] + 9 arginine [lysosome] + 21 asparagine [lysosome] + 25 aspartate [lysosome] + 12 cysteine [lysosome] + 25 glutamate [lysosome] + 17 glutamine [lysosome] + 31 glycine [lysosome] + 13 histidine [lysosome] + 18 isoleucine [lysosome] + 31 leucine [lysosome] + 35 lysine [lysosome] + 5 methionine [lysosome] + 8 phenylalanine [lysosome] + 203 Pi [lysosome] + 21 proline [lysosome] + 18 serine [lysosome] + 22 threonine [lysosome] + 8 tryptophan [lysosome] + 21 tyrosine [lysosome] + 36 valine [lysosome] | several | - | CTSL | -